A KEGG organism pathway
Organism: Herbaspirillum seropedicae Z67 (Prokaryotes > Bacteria > Betaproteobacteria > Herbaspirillum)
Genes are placed on KEGG's reference pathway by orthology. The organism may not use every step.

Reactions:
- epsilon-Caprolactone => 6-Hydroxyhexanoic acid. epsilon-Caprolactone + H2O <=> 6-Hydroxyhexanoic acid (R03751, EC 3.1.1.17). Catalysed by gluconolactonase: ACP92_20070, ACP92_22245.
- 5-Carboxy-2-pentenoyl-CoA => (3S)-3-Hydroxyadipyl-CoA. 5-Carboxy-2-pentenoyl-CoA + H2O <=> (3S)-3-Hydroxyadipyl-CoA (R06942, EC 4.2.1.17). Catalysed by enoyl-CoA hydratase: ACP92_20645, ACP92_19385.

Name of this pathway: Caprolactam degradation - Herbaspirillum seropedicae Z67
KEGG pathway hsz00930
Class: Metabolism > Xenobiotics biodegradation and metabolism
